gapseq_com (YunliEricHsieh/IMIC): L-phenylalanine biosynthesis III (cytosolic, plants)
Organism: an organism or community that the file does not name
6 reactions and 7 genes.
The model file names no subsystems; reactions are grouped by the subsystem or pathway that their identifiers have in BiGG, VMH, KEGG or MetaCyc, so a group may be only a fragment of its pathway.

- H+-c0 + Pretyrosine-c0 => CO2-c0 + L-Phenylalanine-c0 + H2O-c0 in the c 8. L-arogenate hydro-lyase (decarboxylating; L-phenylalanine-forming), encoded by HLX50_00990.
- 2-Oxoglutarate-c0 + L-Phenylalanine-c0 => Phenylpyruvate-c0 + L-Glutamate-c0 in the c 8. L-Phenylalanine:2-oxoglutarate aminotransferase, encoded by HLX50_21145.
- Phenylpyruvate-c0 + L-Glutamate-c0 => 2-Oxoglutarate-c0 + L-Phenylalanine-c0 in the c 8. L-Phenylalanine:2-oxoglutarate aminotransferase, encoded by HLX50_08465 or HLX50_19205.
- 2-Oxoglutarate-c0 + L-Tyrosine-c0 => p-hydroxyphenylpyruvate-c0 + L-Glutamate-c0 in the c 8. L-tyrosine:2-oxoglutarate aminotransferase, encoded by HLX50_06715.
- p-hydroxyphenylpyruvate-c0 + L-Glutamate-c0 => 2-Oxoglutarate-c0 + L-Tyrosine-c0 in the c 8. L-tyrosine:2-oxoglutarate aminotransferase, encoded by HLX50_10425.
- H+-c0 + Prephenate-c0 => CO2-c0 + Phenylpyruvate-c0 + H2O-c0 in the c 8. prephenate hydro-lyase (decarboxylating; phenylpyruvate-forming), encoded by HLX50_10805.